No description (dengxiao01/model_contorl): Folate Metabolism
Organism: Cereibacter sphaeroides 2.4.1
3 reactions and 2 genes.
The model file names no subsystems; reactions are grouped by the subsystem or pathway that their identifiers have in BiGG, VMH, KEGG or MetaCyc, so a group may be only a fragment of its pathway.

1. mnxr188454, EC 1.5.1.15, 3.5.4.9
   (6S)-10-formyltetrahydrofolate + H(+) ⇌ 5,10-methenyltetrahydrofolate + H2O  (generic compartment 1)
   Genes: folD;RHOS4_22670;RSP_0661

2. mnxr188456, EC 1.5.1.15, 1.5.1.5
   (6R)-5,10-methylene-5,6,7,8-tetrahydrofolate + NADP(+) ⇌ 5,10-methenyltetrahydrofolate + NADPH  (generic compartment 1)
   Genes: folD;RHOS4_22670;RSP_0661

3. mnxr191099, EC 6.3.4.3
   (6S)-10-formyltetrahydrofolate + ADP + phosphate ⇌ (6S)-5,6,7,8-tetrahydrofolate + formate + ATP  (generic compartment 1)
   Genes: fhs;RHOS4_22690;RSP_0663

Genes: folD;RHOS4_22670;RSP_0661, fhs;RHOS4_22690;RSP_0663